Path2Models BMID000000141070: Tropane, piperidine and pyridine alkaloid biosynthesis
Organism: Sebaldella termitidis (strain ATCC 33386 / NCTC 11300)
2 reactions and 3 genes.
The model assigns no subsystems; reactions are grouped by the KEGG pathway of their KEGG reaction, so a group may be only a fragment of its pathway. Arrows are two-way because the pipeline did not curate directions.

- 2-oxoglutarate + L-phenylalanine <=> keto-phenylpyruvate + L-glutamate in the intracellular. L-Phenylalanine:2-oxoglutarate aminotransferase (EC 2.6.1.1, 2.6.1.24, 2.6.1.42, 2.6.1.5, 2.6.1.57, 2.6.1.58, 2.6.1.60, 2.6.1.7, 2.6.1.9), encoded by Sterm_2176 or Sterm_2238 or Sterm_3378. KEGG R00694.
- pyruvate + L-phenylalanine <=> keto-phenylpyruvate + L-alanine zwitterion in the intracellular. L-phenylalanine:pyruvate aminotransferase (EC 2.6.1.58), encoded by Sterm_2176 or Sterm_2238 or Sterm_3378. KEGG R00692.

Genes: Sterm_2176, Sterm_2238, Sterm_3378